Glyoxylate and dicarboxylate metabolism in Xanthomonas citri subsp. citri Aw12879
Subsystem of Path2Models BMID000000142287, a genome-scale metabolic model of Xanthomonas citri subsp. citri Aw12879. It holds 19 reactions and 29 genes.
The model assigns no subsystems; reactions are grouped by the KEGG pathway of their KEGG reaction, so a group may be only a fragment of its pathway. Arrows are two-way because the pipeline did not curate directions.

1. isocitrate hydro-lyase (cis-aconitate-forming), EC 4.2.1.3
   H2O + cis-aconitate(3-) <-> isocitrate(3-)  (intracellular)
   Genes: XCAW_01239 or XCAW_02514 or XCAW_02517
   KEGG R01900

2. isocitrate glyoxylate-lyase (succinate-forming), EC 4.1.3.1
   isocitrate(3-) <-> succinate(2-) + glyoxylate  (intracellular)
   Genes: XCAW_00656
   KEGG R00479

3. acetyl-CoA:glyoxylate C-acetyltransferase (thioester-hydrolysing, carboxymethyl-forming), EC 2.3.3.9, 4.1.3.2
   H2O + acetyl-CoA(4-) + glyoxylate <-> H(+) + CoA + (S)-malate  (intracellular)
   Genes: XCAW_00655
   KEGG R00472

4. (S)-malate:NAD+ oxidoreductase, EC 1.1.1.299, 1.1.1.37, 1.1.1.38
   H(+) + NADH(2-) + oxaloacetate <-> NAD(+) + (S)-malate  (intracellular)
   Genes: XCAW_03576
   KEGG R00342

5. glycine synthase, EC 1.4.4.2, 1.8.1.4, 2.1.2.10
   glycine + (6S)-5,6,7,8-tetrahydrofolate + NAD(+) <-> NADH(2-) + CO(2) + NH4(+) + (6R)-5,10-methylenetetrahydrofolate  (intracellular)
   Genes: XCAW_03345 or XCAW_03346
   KEGG R01221

6. 5,10-Methylenetetrahydrofolate:glycine hydroxymethyltransferase, EC 2.1.2.1
   (6R)-5,10-methylenetetrahydrofolate + H2O + glycine <-> L-serine + (6S)-5,6,7,8-tetrahydrofolate  (intracellular)
   Genes: XCAW_03839 or XCAW_03346
   KEGG R00945

7. L-Serine:glyoxylate aminotransferase, EC 2.6.1.45
   L-serine + glyoxylate <-> glycine + 3-hydroxypyruvate  (intracellular)
   Genes: XCAW_03839
   KEGG R00588

8. 10-Formyltetrahydrofolate amidohydrolase, EC 3.5.1.10
   H2O + 10-formyltetrahydrofolate(2-) <-> H(+) + formate + (6S)-5,6,7,8-tetrahydrofolate  (intracellular)
   Genes: XCAW_00727
   KEGG R00944

9. L-Glutamate:ammonia ligase (ADP-forming), EC 6.3.1.2
   H(+) + L-glutamine zwitterion + ADP + phosphate <-> NH4(+) + ATP + L-glutamate  (intracellular)
   Genes: XCAW_00601 or XCAW_02151 or XCAW_02153
   KEGG R00253

10. 4-hydroxy-2-oxoglutarate glyoxylate-lyase (pyruvate-forming), EC 4.1.1.3, 4.1.2.14, 4.1.3.16
   pyruvate + glyoxylate <-> 4-hydroxy-2-oxoglutarate(2-)  (intracellular)
   Genes: XCAW_01755
   KEGG R00470

11. citrate hydro-lyase (cis-aconitate-forming), EC 4.2.1.3, 4.2.1.4
   H2O + cis-aconitate(3-) <-> citrate  (intracellular)
   Genes: XCAW_01239 or XCAW_02514 or XCAW_02517
   KEGG R01325

12. acetyl-CoA:oxaloacetate C-acetyltransferase (thioester-hydrolysing), EC 2.3.3.1, 2.3.3.3, 4.1.3.7
   H2O + acetyl-CoA(4-) + oxaloacetate <-> H(+) + CoA + citrate  (intracellular)
   Genes: XCAW_04080
   KEGG R00351

13. Acetyl-CoA:acetyl-CoA C-acetyltransferase, EC 2.3.1.16, 2.3.1.9
   CoA + acetoacetyl-CoA(4-) <-> 2 acetyl-CoA(4-)  (intracellular)
   Genes: XCAW_00610 or XCAW_02998
   KEGG R00238

14. ATP:(R)-glycerate 3-phosphotransferase, EC 2.7.1.31
   H(+) + 3-phospho-D-glycerate + ADP <-> D-glycerate + ATP  (intracellular)
   Genes: XCAW_04732
   KEGG R01514

15. 2-Phosphoglycolate phosphohydrolase, EC 3.1.3.18
   H2O + 2-phosphonatoglycolate(3-) <-> glycolate + phosphate  (intracellular)
   Genes: XCAW_00983 or XCAW_02041 or XCAW_04039 or XCAW_04323
   KEGG R01334

16. (R)-3-Hydroxybutanoyl-CoA:NADP+ oxidoreductase, EC 1.1.1.36
   H(+) + acetoacetyl-CoA(4-) + NADPH <-> (R)-3-hydroxybutanoyl-CoA(4-) + NADP(+)  (intracellular)
   Genes: XCAW_02066 or XCAW_04182
   KEGG R01977

17. (3R)-3-Hydroxybutanoyl-CoA hydro-lyase, EC 1.1.1.36, 4.2.1.55
   H2O + crotonoyl-CoA(4-) <-> (R)-3-hydroxybutanoyl-CoA(4-)  (intracellular)
   Genes: XCAW_02741
   KEGG R03027

18. D-Ribulose 1,5-bisphosphate oxygenase, EC 4.1.1.-, 4.1.1.39
   2 H(+) + 3-phospho-D-glycerate + 2-phosphonatoglycolate(3-) <-> D-ribulose 1,5-bisphosphate(4-) + dioxygen  (intracellular)
   Genes: XCAW_01437
   KEGG R03140

19. hydrogen-peroxide:hydrogen-peroxide oxidoreductase, EC 1.11.1.21, 1.11.1.6
   2 H2O + dioxygen <-> 2 hydrogen peroxide  (intracellular)
   Genes: XCAW_00271 or XCAW_00312 or XCAW_03143
   KEGG R00009